N-Glycan biosynthesis in Yarrowia lipolytica
Subsystem of Genome-scale model of Yarrowia lipolytica W29 (yhong075-sketch/iyali26_gem), a genome-scale metabolic model of Yarrowia lipolytica. It holds 12 reactions and 20 genes.

reaction | equation | compartment | EC | gene rule | PMID
R141: alpha 1,2-mannosyltransferase | beta-D-mannosyldiacetylchitobiosyldiphosphodolichol + GDP-alpha-D-mannose -> alpha-D-mannosyl-beta-D-mannosyldiacetylchitobiosyldiphosphodolichol + GDP + H+_p+1 | Golgi apparatus | 2.4.1.132, 2.4.1.131, 2.4.1.257 | COBRAProtein159 or COBRAProtein157 or COBRAProtein155 or YALI1_B02637g or YALI1_E02413g or YALI1_F33246g | -
R173: beta-1,4 mannosyltransferase | GDP-alpha-D-mannose + N,N'-diacetylchitobiosyldiphosphodolichol -> GDP + beta-D-mannosyldiacetylchitobiosyldiphosphodolichol | cytoplasm | 2.4.1.142 | COBRAProtein209 | -
R2177: Dolichyl-diphosphate phosphohydrolase | H2O + Dolichyl diphosphate -> 3 H+_p+1 + phosphate + dolichyl phosphate | cytoplasm | 3.6.1.43 | YALI1_D26639g | -
R_DOLSYN: dehydrodolichyl diphosphate to dolichol (lumped dephosphorylation, polyprenol oxidation, polyprenal and dolichal reduction) | 2 H+_p+1 + NAD + Dehydrodolichol diphosphate + H2O + 2 NADPH -> NADH + diphosphate + 2 NADP(+)_C21H28N7O17P3 + dolichol | cytoplasm | - | - | -
R287: dolichol kinase | CTP + dolichol -> H+_p+1 + CDP + dolichyl phosphate | cytoplasm | 2.7.1.108 | YALI1_E22718g | -
R288: dolichyl-phosphate D-mannosyltransferase | GDP-alpha-D-mannose [cytoplasm] + dolichyl phosphate [cytoplasm] -> GDP [cytoplasm] + dolichyl D-mannosyl phosphate [endoplasmic reticulum] | several | 2.4.1.83, 2.4.1.-, 2.4.1.32 | YALI1_D08050g and YALI1_B07538g and COBRAProtein288 | -
R289: dolichyl-phosphate-mannose--protein mannosyltransferase | dolichyl D-mannosyl phosphate -> H+_p+1 + dolichyl phosphate + mannan | endoplasmic reticulum | 2.4.1.109 | YALI1_C32184g or COBRAProtein292 or YALI1_E18121g or YALI1_D13201g | -
R2102: GDPmannose:dolichyl-phosphate O-beta-D-mannosyltransferase | dolichyl phosphate + GDP-mannose -> dolichyl D-mannosyl phosphate + GDP | endoplasmic reticulum | 2.4.1.83 | YALI1_D08050g and YALI1_B07538g and COBRAProtein288 | -
R2106: UDP-N-Acetyl-D-glucosamine:dolichyl-phosphate N-Acetyl-D-glucosamine phosphotransferase | dolichyl phosphate + UDP-N-acetyl-D-glucosamine <-> UMP + N-acetyl-D-glucosaminyldiphosphodolichol | endoplasmic reticulum | 2.7.8.15 | YALI1_B21618g | -
R2105: UDP-N-Acetyl-D-glucosamine:N-acetyl-D-glucosaminyl diphosphodolichol N-acetyl-D-glucosaminyltransferase | UDP-N-acetyl-D-glucosamine + N-acetyl-D-glucosaminyldiphosphodolichol -> UDP + N,N-diacetylrhitobiosyldiphosphodolichol | endoplasmic reticulum | 2.4.1.141 | COBRAProtein1015 or YALI1_E39395g | -
R2138: UDPglucose:dolichyl-phosphate beta-D-glucosyltransferase | dolichyl phosphate + UDP-glucose <-> UDP + Dolichyl beta-D-glucosyl phosphate | endoplasmic reticulum | 2.4.1.117 | YALI1_D07696g | -
R2181: Dolichyl-diphosphate phosphohydrolase | H2O + Dolichyl diphosphate -> 3 H+_p+1 + dolichyl phosphate + phosphate | endoplasmic reticulum | 3.6.1.43 | YALI1_D26639g | -